Cofactor and Prosthetic Group Biosynthesis in Cupriavidus basilensis
Subsystem of KBase model GCF_000832305.1, a genome-scale metabolic model of Cupriavidus basilensis. It holds 4 reactions and 7 genes.
The model file names no subsystems; reactions are grouped by the subsystem or pathway that their identifiers have in BiGG, VMH, KEGG or MetaCyc, so a group may be only a fragment of its pathway.

1. Biotin synthase (rxn08180_c0), EC 2.8.1.6
   S-Adenosyl-L-methionine + S + Dethiobiotin → L-Methionine + H+ + BIOT + 5'-Deoxyadenosine  (cytosol)
   Genes: RR42_RS00940

2. 2C-methyl-D-erythritol 2,4 cyclodiphosphate dehydratase (rxn05293_c0)
   NADH + H+ + 2-C-methyl-D-erythritol2-4-cyclodiphosphate → H2O + NAD + 1-Hydroxy-2-methyl-2-butenyl 4-diphosphate  (cytosol)
   Genes: RR42_RS13140

3. thiazole phosphate synthesis (rxn09310_c0)
   ATP + L-Tyrosine + L-Cysteine + 1-deoxy-D-xylulose5-phosphate → H2O + CO2 + PPi + AMP + L-Alanine + 2 H+ + 4-Methyl-5--2-phosphoethyl-thiazole + 4-Hydroxy-benzylalcohol  (cytosol)
   Genes: RR42_RS26805 and RR42_RS01300 and RR42_RS34005 and RR42_RS01305 and RR42_RS21580

4. S-adenosylmethione:2-demethylmenaquinone methyltransferase (rxn10094_c0)
   S-Adenosyl-L-methionine + 2-Demethylmenaquinone 8 → S-Adenosyl-homocysteine + H+ + Menaquinone 8  (cytosol)

Genes: RR42_RS00940, RR42_RS13140, RR42_RS26805, RR42_RS01300, RR42_RS34005, RR42_RS01305, RR42_RS21580